# Carbon metabolism - Tamlana sp. s12
KEGG pathway tay01200
Organism: Tamlana sp. s12 (Prokaryotes > Bacteria > Bacteroidota > Tamlana)
The steps and any description are KEGG's general ones. This genome's genes are matched to them by orthology.
Class: Pathway map

## Citrate cycle (TCA cycle, Krebs cycle) (module M00009, complete in this genome)
(1) Acetyl-CoA + Oxaloacetate <=> Citrate. Citrate + CoA <=> Acetyl-CoA + H2O + Oxaloacetate (R00351, EC 2.3.3.1). Catalysed by citrate synthase: JJL45_05800.
(2) Citrate => Isocitrate. Citrate <=> cis-Aconitate + H2O (R01325, EC 4.2.1.3). Catalysed by aconitate hydratase 2 / 2-methylisocitrate dehydratase: JJL45_13570; aconitate hydratase A / 2-methylisocitrate dehydratase: JJL45_13555. Then: Isocitrate <=> cis-Aconitate + H2O (R01900, EC 4.2.1.3). Catalysed by aconitate hydratase 2 / 2-methylisocitrate dehydratase: JJL45_13570; aconitate hydratase A / 2-methylisocitrate dehydratase: JJL45_13555. Alternatively: Citrate <=> Isocitrate (R01324, EC 4.2.1.3). Catalysed by aconitate hydratase 2 / 2-methylisocitrate dehydratase: JJL45_13570; aconitate hydratase A / 2-methylisocitrate dehydratase: JJL45_13555.
(3) Isocitrate => 2-Oxoglutarate. Isocitrate + NADP+ <=> Oxalosuccinate + NADPH + H+ (R01899, EC 1.1.1.42). Catalysed by isocitrate dehydrogenase: JJL45_12925. Then: Oxalosuccinate <=> 2-Oxoglutarate + CO2 (R00268, EC 1.1.1.42). Catalysed by isocitrate dehydrogenase: JJL45_12925. Alternatively: Isocitrate + NADP+ <=> 2-Oxoglutarate + CO2 + NADPH + H+ (R00267, EC 1.1.1.42). Catalysed by isocitrate dehydrogenase: JJL45_12925.
(4) 2-Oxoglutarate + Enzyme N6-(lipoyl)lysine => [Dihydrolipoyllysine-residue succinyltransferase] S-succinyldihydrolipoyllysine. 2-Oxoglutarate + Thiamin diphosphate <=> 3-Carboxy-1-hydroxypropyl-ThPP + CO2 (R00621, EC 1.2.4.2). Catalysed by 2-oxoglutarate dehydrogenase E1 component: JJL45_02125. Then: 3-Carboxy-1-hydroxypropyl-ThPP + Enzyme N6-(lipoyl)lysine <=> [Dihydrolipoyllysine-residue succinyltransferase] S-succinyldihydrolipoyllysine + Thiamin diphosphate (R03316, EC 1.2.4.2). Catalysed by 2-oxoglutarate dehydrogenase E1 component: JJL45_02125. Alternatively: 2-Oxoglutarate + Enzyme N6-(lipoyl)lysine <=> [Dihydrolipoyllysine-residue succinyltransferase] S-succinyldihydrolipoyllysine + CO2 (R01700, EC 1.2.4.2). Catalysed by 2-oxoglutarate dehydrogenase E1 component: JJL45_02125.
(5) [Dihydrolipoyllysine-residue succinyltransferase] S-succinyldihydrolipoyllysine => Succinyl-CoA + Enzyme N6-(dihydrolipoyl)lysine. Succinyl-CoA + Enzyme N6-(dihydrolipoyl)lysine <=> CoA + [Dihydrolipoyllysine-residue succinyltransferase] S-succinyldihydrolipoyllysine (R02570, EC 2.3.1.61). Catalysed by 2-oxoglutarate dehydrogenase E2 component (dihydrolipoamide succinyltransferase): odhB (JJL45_02120), JJL45_07560.
(6) Enzyme N6-(dihydrolipoyl)lysine => Enzyme N6-(lipoyl)lysine. Enzyme N6-(dihydrolipoyl)lysine + NAD+ <=> Enzyme N6-(lipoyl)lysine + NADH + H+ (R07618, EC 1.8.1.4). Catalysed by dihydrolipoyl dehydrogenase: lpdA (JJL45_12345), lpdA (JJL45_13815).
(7) Succinyl-CoA <=> Succinate. ATP + Succinate + CoA <=> ADP + Orthophosphate + Succinyl-CoA (R00405, EC 6.2.1.5). Catalysed by succinyl-CoA synthetase alpha subunit: sucD (JJL45_10775); succinyl-CoA synthetase beta subunit: sucC (JJL45_13335).
(8) Succinate <=> Fumarate. Quinone + Succinate <=> Hydroquinone + Fumarate (R02164, EC 1.3.5.1). Catalysed by succinate dehydrogenase flavoprotein subunit: JJL45_00930; succinate dehydrogenase iron-sulfur subunit: JJL45_00925; succinate dehydrogenase cytochrome b subunit: JJL45_00935.
(9) Fumarate <=> (S)-Malate. (S)-Malate <=> Fumarate + H2O (R01082, EC 4.2.1.2). Catalysed by fumarate hydratase, class II: fumC (JJL45_10380).
(10) (S)-Malate <=> Oxaloacetate. (S)-Malate + NAD+ <=> Oxaloacetate + NADH + H+ (R00342, EC 1.1.1.37). Catalysed by malate dehydrogenase: mdh (JJL45_05975).

## Glycolysis, core module involving three-carbon compounds (module M00002, complete in this genome)
(1) Glycerone phosphate <=> D-Glyceraldehyde 3-phosphate. D-Glyceraldehyde 3-phosphate <=> Glycerone phosphate (R01015, EC 5.3.1.1). Catalysed by triosephosphate isomerase (TIM): JJL45_14255.
(2) D-Glyceraldehyde 3-phosphate <=> 3-Phospho-D-glyceroyl phosphate. D-Glyceraldehyde 3-phosphate + Orthophosphate + NAD+ <=> 3-Phospho-D-glyceroyl phosphate + NADH + H+ (R01061, EC 1.2.1.12). Catalysed by glyceraldehyde 3-phosphate dehydrogenase (phosphorylating): gap (JJL45_06825), gap (JJL45_09985), JJL45_13125.
(3) 3-Phospho-D-glyceroyl phosphate <=> 3-Phospho-D-glycerate. ATP + 3-Phospho-D-glycerate <=> ADP + 3-Phospho-D-glyceroyl phosphate (R01512, EC 2.7.2.3). Catalysed by phosphoglycerate kinase: JJL45_03250.
(4) 3-Phospho-D-glycerate <=> 2-Phospho-D-glycerate. 2-Phospho-D-glycerate <=> 3-Phospho-D-glycerate (R01518, EC 5.4.2.12). Catalysed by 2,3-bisphosphoglycerate-independent phosphoglycerate mutase: JJL45_06690.
(5) 2-Phospho-D-glycerate <=> Phosphoenolpyruvate. 2-Phospho-D-glycerate <=> Phosphoenolpyruvate + H2O (R00658, EC 4.2.1.11). Catalysed by enolase 1/2/3: eno (JJL45_03155), eno (JJL45_05795).
(6) Phosphoenolpyruvate => Pyruvate. ATP + Pyruvate <=> ADP + Phosphoenolpyruvate (R00200, EC 2.7.1.40). Catalysed by pyruvate kinase: pyk (JJL45_02365).

## Pentose phosphate pathway, non-oxidative phase, fructose-6P => ribose-5P (module M00007, complete in this genome)
(1) D-Fructose 6-phosphate + D-Glyceraldehyde 3-phosphate <=> D-Erythrose 4-phosphate + D-Xylulose 5-phosphate (R01067, EC 2.2.1.1). Catalysed by transketolase: JJL45_04785.
(2) D-Erythrose 4-phosphate + D-Fructose 6-phosphate <=> Sedoheptulose 7-phosphate + D-Glyceraldehyde 3-phosphate. Sedoheptulose 7-phosphate + D-Glyceraldehyde 3-phosphate <=> D-Erythrose 4-phosphate + D-Fructose 6-phosphate (R08575, EC 2.2.1.2). Catalysed by transaldolase: fsa (JJL45_04790).
(3) Sedoheptulose 7-phosphate + D-Glyceraldehyde 3-phosphate <=> D-Ribose 5-phosphate + D-Xylulose 5-phosphate (R01641, EC 2.2.1.1). Catalysed by transketolase: JJL45_04785.
(4) D-Xylulose 5-phosphate <=> D-Ribulose 5-phosphate. D-Ribulose 5-phosphate <=> D-Xylulose 5-phosphate (R01529, EC 5.1.3.1). Catalysed by ribulose-phosphate 3-epimerase: JJL45_14860.
(5) D-Ribulose 5-phosphate <=> D-Ribose 5-phosphate. D-Ribose 5-phosphate <=> D-Ribulose 5-phosphate (R01056, EC 5.3.1.6). Catalysed by ribose 5-phosphate isomerase B: JJL45_03025.

## Glycine cleavage system (module M00621, complete in this genome)
(1) Glycine + Lipoylprotein <=> [Protein]-S8-aminomethyldihydrolipoyllysine + CO2 (R03425, EC 1.4.4.2). Catalysed by glycine cleavage system P protein (glycine dehydrogenase): gcvP (JJL45_05485).
(2) [Protein]-S8-aminomethyldihydrolipoyllysine + Tetrahydrofolate <=> Dihydrolipoylprotein + 5,10-Methylenetetrahydrofolate + Ammonia (R04125, EC 2.1.2.10). Catalysed by glycine cleavage system T protein (aminomethyltransferase): gcvT (JJL45_11190).
(3) Dihydrolipoylprotein => Lipoylprotein. Dihydrolipoylprotein + NAD+ <=> Lipoylprotein + NADH + H+ (R03815, EC 1.8.1.4). Catalysed by dihydrolipoyl dehydrogenase: lpdA.
(4) From the substrate of step 2: Glycine + Tetrahydrofolate => Ammonia + 5,10-Methylenetetrahydrofolate. Glycine + Tetrahydrofolate + NAD+ <=> 5,10-Methylenetetrahydrofolate + Ammonia + CO2 + NADH + H+ (R01221, EC 1.4.1.27). Catalysed by glycine cleavage system P protein (glycine dehydrogenase): gcvP; dihydrolipoyl dehydrogenase: lpdA; glycine cleavage system T protein (aminomethyltransferase): gcvT; glycine cleavage system H protein: gcvH (JJL45_01810).

## Cysteine biosynthesis, serine => cysteine (module M00021, complete in this genome)
(1) L-Serine => O-Acetyl-L-serine. L-Serine + Acetyl-CoA <=> O-Acetyl-L-serine + CoA (R00586, EC 2.3.1.30). Catalysed by serine O-acetyltransferase: JJL45_00125.
(2) O-Acetyl-L-serine + Hydrogen sulfide => L-Cysteine. O-Acetyl-L-serine + Hydrogen sulfide <=> L-Cysteine + Acetate (R00897, EC 2.5.1.47). Catalysed by cysteine synthase: cysK (JJL45_08470).

## Phosphate acetyltransferase-acetate kinase pathway, acetyl-CoA => acetate (module M00579, complete in this genome)
(1) Acetyl-CoA <=> Acetyl phosphate. Acetyl-CoA + Orthophosphate <=> CoA + Acetyl phosphate (R00230, EC 2.3.1.8). Catalysed by phosphate acetyltransferase: pta (JJL45_00070).
(2) Acetyl phosphate <=> Acetate. ATP + Acetate <=> ADP + Acetyl phosphate (R00315, EC 2.7.2.1). Catalysed by acetate kinase: JJL45_00075.

## Reductive pentose phosphate cycle (Calvin cycle) (module M00165, partly present)
(1) CO2 + D-Ribulose 1,5-bisphosphate => 3-Phospho-D-glycerate. Reaction R00024. No gene is listed for this step.
(2) 3-Phospho-D-glycerate <=> 3-Phospho-D-glyceroyl phosphate. Reaction R01512 (JJL45_03250), as in step 3 of module M00002.
(3) 3-Phospho-D-glyceroyl phosphate <=> D-Glyceraldehyde 3-phosphate. Reaction R01061 (gap, JJL45_13125), as in step 2 of module M00002.
(4) D-Glyceraldehyde 3-phosphate <=> Glycerone phosphate. Reaction R01015 (JJL45_14255), as in step 1 of module M00002.
(5) D-Glyceraldehyde 3-phosphate + Glycerone phosphate <=> D-Fructose 1,6-bisphosphate. D-Fructose 1,6-bisphosphate <=> Glycerone phosphate + D-Glyceraldehyde 3-phosphate (R01068, EC 4.1.2.13). Catalysed by fructose-bisphosphate aldolase, class II: fbaA (JJL45_14810).
(6) D-Fructose 1,6-bisphosphate => D-Fructose 6-phosphate. D-Fructose 1,6-bisphosphate + H2O <=> D-Fructose 6-phosphate + Orthophosphate (R00762, EC 3.1.3.11). Catalysed by fructose-1,6-bisphosphatase I: fbp (JJL45_01420).
(7) D-Fructose 6-phosphate + D-Glyceraldehyde 3-phosphate <=> D-Erythrose 4-phosphate + D-Xylulose 5-phosphate. Reaction R01067 (JJL45_04785), as in step 1 of module M00007.
(8) D-Erythrose 4-phosphate + Glycerone phosphate => Sedoheptulose 1,7-bisphosphate. Sedoheptulose 1,7-bisphosphate <=> Glycerone phosphate + D-Erythrose 4-phosphate (R01829, EC 4.1.2.13). Catalysed by fructose-bisphosphate aldolase, class II: fbaA.
(9) From the product of step 7: D-Erythrose 4-phosphate + D-Fructose 6-phosphate <=> Sedoheptulose 7-phosphate + D-Glyceraldehyde 3-phosphate. Reaction R08575 (fsa), as in step 2 of module M00007.
(10) From the product of step 8: Sedoheptulose 1,7-bisphosphate => Sedoheptulose 7-phosphate. Reaction R01845. No gene is listed for this step.
(11) Sedoheptulose 7-phosphate + D-Glyceraldehyde 3-phosphate <=> D-Ribose 5-phosphate + D-Xylulose 5-phosphate. Reaction R01641 (JJL45_04785), as in step 3 of module M00007.
(12) D-Ribose 5-phosphate <=> D-Ribulose 5-phosphate. Reaction R01056 (JJL45_03025), as in step 5 of module M00007.
(13) From the product of step 11: D-Xylulose 5-phosphate <=> D-Ribulose 5-phosphate. Reaction R01529 (JJL45_14860), as in step 4 of module M00007.
(14) D-Ribulose 5-phosphate => D-Ribulose 1,5-bisphosphate. Reaction R01523. No gene is listed for this step.

## Glycolysis (Embden-Meyerhof pathway), glucose => pyruvate (module M00001, partly present)
(1) alpha-D-Glucose => alpha-D-Glucose 6-phosphate. Reaction R01786 or R02189 or R09085. No gene is listed for this step.
(2) alpha-D-Glucose 6-phosphate <=> D-Fructose 6-phosphate (R13199, EC 5.3.1.9). Catalysed by glucose-6-phosphate isomerase: pgi (JJL45_01140).
(3) D-Fructose 6-phosphate => D-Fructose 1,6-bisphosphate. ATP + D-Fructose 6-phosphate <=> ADP + D-Fructose 1,6-bisphosphate (R00756, EC 2.7.1.11). Catalysed by 6-phosphofructokinase 1: pfkA (JJL45_09980); ATP-dependent phosphofructokinase / diphosphate-dependent phosphofructokinase: JJL45_04390.
(4) D-Fructose 1,6-bisphosphate <=> Glycerone phosphate + D-Glyceraldehyde 3-phosphate. Reaction R01068 (fbaA), as in step 5 of module M00165.
(5) Glycerone phosphate <=> D-Glyceraldehyde 3-phosphate. Reaction R01015 (JJL45_14255), as in step 1 of module M00002.
(6) D-Glyceraldehyde 3-phosphate <=> 3-Phospho-D-glyceroyl phosphate. Reaction R01061 (gap, JJL45_13125), as in step 2 of module M00002.
(7) 3-Phospho-D-glyceroyl phosphate <=> 3-Phospho-D-glycerate. Reaction R01512 (JJL45_03250), as in step 3 of module M00002.
(8) 3-Phospho-D-glycerate <=> 2-Phospho-D-glycerate. Reaction R01518 (JJL45_06690), as in step 4 of module M00002.
(9) 2-Phospho-D-glycerate <=> Phosphoenolpyruvate. Reaction R00658 (eno), as in step 5 of module M00002.
(10) Phosphoenolpyruvate => Pyruvate. Reaction R00200 (pyk), as in step 6 of module M00002.

## Formaldehyde assimilation, serine pathway (module M00346, partly present)
(1) Glycine => L-Serine. 5,10-Methylenetetrahydrofolate + Glycine + H2O <=> Tetrahydrofolate + L-Serine (R00945, EC 2.1.2.1). Catalysed by glycine hydroxymethyltransferase: JJL45_08820.
(2) L-Serine => Hydroxypyruvate. Reaction R00588. No gene is listed for this step.
(3) Hydroxypyruvate => D-Glycerate. D-Glycerate + NAD+ <=> Hydroxypyruvate + NADH + H+ (R01388, EC 1.1.1.29). Catalysed by glycerate dehydrogenase: JJL45_11460.
(4) D-Glycerate => 2-Phospho-D-glycerate. Reaction R08572. No gene is listed for this step.
(5) 2-Phospho-D-glycerate <=> Phosphoenolpyruvate. Reaction R00658 (eno), as in step 5 of module M00002.
(6) Phosphoenolpyruvate => Oxaloacetate. Orthophosphate + Oxaloacetate <=> H2O + Phosphoenolpyruvate + CO2 (R00345, EC 4.1.1.31). Catalysed by phosphoenolpyruvate carboxylase: JJL45_01380.
(7) Oxaloacetate <=> (S)-Malate. Reaction R00342 (mdh), as in step 10 of module M00009.
(8) (S)-Malate => L-Malyl-CoA. Reaction R01256. No gene is listed for this step.
(9) L-Malyl-CoA <=> Glyoxylate. Reaction R00473. No gene is listed for this step.
(10) Glyoxylate => Glycine. Reaction R00588. No gene is listed for this step.

## Semi-phosphorylative Entner-Doudoroff pathway, gluconate => glycerate-3P (module M00308, partly present)
(1) D-Gluconic acid => 2-Dehydro-3-deoxy-D-gluconate. Reaction R01538. No gene is listed for this step.
(2) 2-Dehydro-3-deoxy-D-gluconate => 2-Dehydro-3-deoxy-6-phospho-D-gluconate. ATP + 2-Dehydro-3-deoxy-D-gluconate <=> ADP + 2-Dehydro-3-deoxy-6-phospho-D-gluconate (R01541, EC 2.7.1.45). Catalysed by 2-dehydro-3-deoxygluconokinase: JJL45_04385, JJL45_04690, JJL45_06240, JJL45_15575.
(3) 2-Dehydro-3-deoxy-6-phospho-D-gluconate <=> D-Glyceraldehyde 3-phosphate + Pyruvate (R05605, EC 4.1.2.14). Catalysed by 2-dehydro-3-deoxyphosphogluconate aldolase / (4S)-4-hydroxy-2-oxoglutarate aldolase: JJL45_04395, eda (JJL45_04685).
(4) D-Glyceraldehyde 3-phosphate <=> 3-Phospho-D-glyceroyl phosphate. Reaction R01061 (gap, JJL45_13125), as in step 2 of module M00002.
(5) 3-Phospho-D-glyceroyl phosphate <=> 3-Phospho-D-glycerate. Reaction R01512 (JJL45_03250), as in step 3 of module M00002.

## Propanoyl-CoA metabolism, propanoyl-CoA => succinyl-CoA (module M00741, partly present)
(1) Propanoyl-CoA => (S)-Methylmalonyl-CoA. ATP + Propanoyl-CoA + HCO3- <=> ADP + Orthophosphate + (S)-Methylmalonyl-CoA (R01859, EC 6.4.1.3). Catalysed by propionyl-CoA carboxylase beta subunit: JJL45_09720.
(2) (S)-Methylmalonyl-CoA => (R)-Methylmalonyl-CoA. (R)-Methylmalonyl-CoA <=> (S)-Methylmalonyl-CoA (R02765, EC 5.1.99.1). Catalysed by methylmalonyl-CoA/ethylmalonyl-CoA epimerase: mce (JJL45_02895).
(3) (R)-Methylmalonyl-CoA <=> Succinyl-CoA (R00833, EC 5.4.99.2). Catalysed by methylmalonyl-CoA mutase: scpA (JJL45_06120), JJL45_06125.

## Serine biosynthesis, glycerate-3P => serine (module M00020, partly present)
(1) 3-Phospho-D-glycerate => 3-Phosphonooxypyruvate. 3-Phospho-D-glycerate + NAD+ <=> 3-Phosphonooxypyruvate + NADH + H+ (R01513, EC 1.1.1.95). Catalysed by D-3-phosphoglycerate dehydrogenase / 2-oxoglutarate reductase: JJL45_01460, JJL45_08565.
(2) 3-Phosphonooxypyruvate => O-Phospho-L-serine. O-Phospho-L-serine + 2-Oxoglutarate <=> 3-Phosphonooxypyruvate + L-Glutamate (R04173, EC 2.6.1.52). Catalysed by phosphoserine aminotransferase: serC (JJL45_08570).
(3) O-Phospho-L-serine => L-Serine. Reaction R00582. No gene is listed for this step.

## Further reactions
- Acetyl-CoA => Malonyl-CoA. ATP + Acetyl-CoA + HCO3- <=> ADP + Orthophosphate + Malonyl-CoA (R00742, EC 6.4.1.2). Catalysed by acetyl-CoA carboxylase, biotin carboxylase subunit: accC (JJL45_02850), accC (JJL45_09725); acetyl-CoA carboxylase carboxyl transferase subunit alpha: JJL45_08915; acetyl-CoA carboxylase carboxyl transferase subunit beta: JJL45_14815; acetyl-CoA carboxylase biotin carboxyl carrier protein: accB (JJL45_02855).
- 3-Hydroxypropionyl-CoA => Propenoyl-CoA. 3-Hydroxypropionyl-CoA <=> Propenoyl-CoA + H2O (R03045, EC 4.2.1.116). Catalysed by 3-hydroxypropionyl-coenzyme A dehydratase: JJL45_12040.
- Crotonoyl-CoA <=> (S)-3-Hydroxybutanoyl-CoA. (S)-3-Hydroxybutanoyl-CoA <=> Crotonoyl-CoA + H2O (R03026, EC 4.2.1.150). Catalysed by short-chain-enoyl-CoA hydratase: JJL45_03850.
- (S)-3-Hydroxybutanoyl-CoA <=> Acetoacetyl-CoA. (S)-3-Hydroxybutanoyl-CoA + NAD+ <=> Acetoacetyl-CoA + NADH + H+ (R01975, EC 1.1.1.35). Catalysed by 3-hydroxyacyl-CoA dehydrogenase: JJL45_07760.
- Acetoacetyl-CoA <=> Acetyl-CoA. 2 Acetyl-CoA <=> CoA + Acetoacetyl-CoA (R00238, EC 2.3.1.9). Catalysed by acetyl-CoA C-acetyltransferase: JJL45_12285.
- (2S)-Ethylmalonyl-CoA <=> (2R)-Ethylmalonyl-CoA (R09979, EC 5.1.99.1). Catalysed by methylmalonyl-CoA/ethylmalonyl-CoA epimerase: mce.
- D-Glucono-1,5-lactone 6-phosphate => 6-Phospho-D-gluconate. D-Glucono-1,5-lactone 6-phosphate + H2O <=> 6-Phospho-D-gluconate (R02035, EC 3.1.1.31). Catalysed by 6-phosphogluconolactonase: JJL45_04430.
- Coenzyme M 7-mercaptoheptanoylthreonine-phosphate heterodisulfide => Coenzyme B + Coenzyme M. Coenzyme M 7-mercaptoheptanoylthreonine-phosphate heterodisulfide + Dihydromethanophenazine <=> Coenzyme B + Coenzyme M + Methanophenazine (R04540, EC 1.8.98.1). Catalysed by heterodisulfide reductase subunit D: JJL45_10035.
- Acetate => Acetyl-CoA. ATP + Acetate + CoA <=> AMP + Diphosphate + Acetyl-CoA (R00235, EC 6.2.1.1). Catalysed by acetyl-CoA synthetase: acs (JJL45_09650).
- 10-Formyltetrahydrofolate => 5,10-Methenyltetrahydrofolate. 5,10-Methenyltetrahydrofolate + H2O <=> 10-Formyltetrahydrofolate + H+ (R01655, EC 3.5.4.9). Catalysed by methylenetetrahydrofolate dehydrogenase (NADP+) / methenyltetrahydrofolate cyclohydrolase: JJL45_05860.
- 5,10-Methenyltetrahydrofolate => 5,10-Methylenetetrahydrofolate. 5,10-Methylenetetrahydrofolate + NADP+ <=> 5,10-Methenyltetrahydrofolate + NADPH (R01220, EC 1.5.1.5). Catalysed by methylenetetrahydrofolate dehydrogenase (NADP+) / methenyltetrahydrofolate cyclohydrolase: JJL45_05860.
- 5,10-Methylenetetrahydrofolate => 5-Methyltetrahydrofolate. 5-Methyltetrahydrofolate + NAD+ <=> 5,10-Methylenetetrahydrofolate + NADH + H+ (R07168, EC 1.5.1.54). Catalysed by methylenetetrahydrofolate reductase (NADH): metF (JJL45_00095).
- Oxaloacetate => Phosphoenolpyruvate. ATP + Oxaloacetate <=> ADP + Phosphoenolpyruvate + CO2 (R00341, EC 4.1.1.49). Catalysed by phosphoenolpyruvate carboxykinase (ATP): pckA (JJL45_00585).
- (S)-Malate <=> Pyruvate + CO2. (S)-Malate + NADP+ <=> Pyruvate + CO2 + NADPH + H+ (R00216, EC 1.1.1.40). Catalysed by malate dehydrogenase (oxaloacetate-decarboxylating)(NADP+): JJL45_01825.
- D-Ribose 5-phosphate <=> 5-Phospho-alpha-D-ribose 1-diphosphate. ATP + D-Ribose 5-phosphate <=> AMP + 5-Phospho-alpha-D-ribose 1-diphosphate (R01049, EC 2.7.6.1). Catalysed by ribose-phosphate pyrophosphokinase: JJL45_01505.
- (Z)-But-2-ene-1,2,3-tricarboxylate <=> (2S,3R)-3-Hydroxybutane-1,2,3-tricarboxylate. (2S,3R)-3-Hydroxybutane-1,2,3-tricarboxylate <=> (Z)-But-2-ene-1,2,3-tricarboxylate + H2O (R04425, EC 4.2.1.99). Catalysed by aconitate hydratase 2 / 2-methylisocitrate dehydratase: JJL45_13570; aconitate hydratase A / 2-methylisocitrate dehydratase: JJL45_13555.
- Pyruvate => Acetyl-CoA. Pyruvate + CoA + NAD+ <=> Acetyl-CoA + CO2 + NADH + H+ (R00209, EC 1.2.1.104). Catalysed by pyruvate dehydrogenase E1 component subunit alpha: pdhA (JJL45_05400); pyruvate dehydrogenase E1 component subunit beta: JJL45_00385; dihydrolipoyl dehydrogenase: lpdA; pyruvate dehydrogenase E2 component (dihydrolipoyllysine-residue acetyltransferase): JJL45_05405.
- (S)-3-Hydroxybutanoyl-CoA <=> Acetoacetyl-CoA. (S)-3-Hydroxybutanoyl-CoA + NADP+ <=> Acetoacetyl-CoA + NADPH + H+ (R01976, EC 1.1.1.157). Catalysed by 3-hydroxybutyryl-CoA dehydrogenase: JJL45_13845.
- D-Glyceraldehyde 3-phosphate => 3-Phospho-D-glycerate. D-Glyceraldehyde 3-phosphate + NADP+ + H2O <=> 3-Phospho-D-glycerate + NADPH + H+ (R01058, EC 1.2.1.9). Catalysed by glyceraldehyde-3-phosphate dehydrogenase (NADP+): JJL45_00300.
- 2-Oxoglutarate => Succinyl-CoA. 2-Oxoglutarate + CoA + NAD+ <=> Succinyl-CoA + CO2 + NADH + H+ (R08549, EC 1.2.1.105). Catalysed by 2-oxoglutarate dehydrogenase E1 component: JJL45_02125; dihydrolipoyl dehydrogenase: lpdA; 2-oxoglutarate dehydrogenase E2 component (dihydrolipoamide succinyltransferase): odhB, JJL45_07560.
- alpha-D-Glucose 6-phosphate <=> beta-D-Fructose 6-phosphate (R02740, EC 5.3.1.9). Catalysed by glucose-6-phosphate isomerase: pgi.
- L-Serine => Ammonia + Pyruvate. L-Serine <=> Pyruvate + Ammonia (R00220, EC 4.3.1.17, 4.3.1.19). Catalysed by L-serine dehydratase: JJL45_12555; threonine dehydratase: ilvA (JJL45_00305).
- D-Glucono-1,5-lactone => D-Gluconic acid. D-Glucono-1,5-lactone + H2O <=> D-Gluconic acid (R01519, EC 3.1.1.17). Catalysed by gluconolactonase: JJL45_07625.

## Modules complete in this genome
- Cysteine biosynthesis, serine => cysteine (M00021)
- Citrate cycle, first carbon oxidation, oxaloacetate => 2-oxoglutarate (M00010)
- Citrate cycle, second carbon oxidation, 2-oxoglutarate => oxaloacetate (M00011)
- Glycolysis, core module involving three-carbon compounds (M00002)
- PRPP biosynthesis, ribose-5P => PRPP (M00005)
- Pentose phosphate pathway, non-oxidative phase, fructose-6P => ribose-5P (M00007)
- Citrate cycle (TCA cycle, Krebs cycle) (M00009)
- Glycine cleavage system (M00621)
- Phosphate acetyltransferase-acetate kinase pathway, acetyl-CoA => acetate (M00579)
- CAM (Crassulacean acid metabolism), dark (M00168)
- Pyruvate oxidation, pyruvate => acetyl-CoA (M00307)
